Pathway: Citrate cycle (TCA cycle) - Marinobacter sp. CA1
KEGG pathway maca00020
Organism: Marinobacter sp. CA1 (Prokaryotes > Bacteria > other Gammaproteobacteria > Marinobacter)
Genes are placed on KEGG's reference pathway by orthology. The organism may not use every step.
Only part of this genome's gene assignments is listed here.
Class: Metabolism > Carbohydrate metabolism

[Citrate cycle, second carbon oxidation, 2-oxoglutarate => oxaloacetate (module M00011, complete in this genome)]
Step 1: 2-Oxoglutarate + Enzyme N6-(lipoyl)lysine => [Dihydrolipoyllysine-residue succinyltransferase] S-succinyldihydrolipoyllysine. Reaction R00621 then R03316 or R01700.
Step 2: [Dihydrolipoyllysine-residue succinyltransferase] S-succinyldihydrolipoyllysine <=> Succinyl-CoA + Enzyme N6-(dihydrolipoyl)lysine. Succinyl-CoA + Enzyme N6-(dihydrolipoyl)lysine <=> CoA + [Dihydrolipoyllysine-residue succinyltransferase] S-succinyldihydrolipoyllysine (R02570, EC 2.3.1.61). Catalysed by 2-oxoglutarate dehydrogenase E2 component (dihydrolipoamide succinyltransferase): odhB (J2887_11965).
Step 3: Enzyme N6-(dihydrolipoyl)lysine <=> Enzyme N6-(lipoyl)lysine. Reaction R07618.
Step 4: Succinyl-CoA <=> Succinate. ATP + Succinate + CoA <=> ADP + Orthophosphate + Succinyl-CoA (R00405, EC 6.2.1.5). Catalysed by succinyl-CoA synthetase alpha subunit: sucD (J2887_11950); succinyl-CoA synthetase beta subunit: sucC (J2887_11955).
Step 5: Succinate <=> Fumarate. Quinone + Succinate <=> Hydroquinone + Fumarate (R02164, EC 1.3.5.1). Catalysed by succinate dehydrogenase flavoprotein subunit: J2887_11980; succinate dehydrogenase cytochrome b subunit: sdhC (J2887_11990); succinate dehydrogenase membrane anchor subunit: sdhD (J2887_11985).
Step 6: Fumarate <=> (S)-Malate. (S)-Malate <=> Fumarate + H2O (R01082, EC 4.2.1.2). Catalysed by fumarate hydratase, class II: J2887_20230.
Step 7: (S)-Malate => Oxaloacetate. Reaction R00342 or R00361.

[Citrate cycle, first carbon oxidation, oxaloacetate => 2-oxoglutarate (module M00010, complete in this genome)]
Step 1: Oxaloacetate + Acetyl-CoA <=> Citrate. Citrate + CoA <=> Acetyl-CoA + H2O + Oxaloacetate (R00351, EC 2.3.3.1, 2.3.3.5). Catalysed by citrate synthase: gltA (J2887_11995); 2-methylcitrate synthase: prpC (J2887_11265).
Step 2: Citrate <=> Isocitrate. Citrate <=> cis-Aconitate + H2O (R01325, EC 4.2.1.3). Catalysed by aconitate hydratase A / 2-methylisocitrate dehydratase: acnA (J2887_18940). Then: Isocitrate <=> cis-Aconitate + H2O (R01900, EC 4.2.1.3). Catalysed by aconitate hydratase A / 2-methylisocitrate dehydratase: acnA. Alternatively: Citrate <=> Isocitrate (R01324, EC 4.2.1.3). Catalysed by aconitate hydratase A / 2-methylisocitrate dehydratase: acnA.
Step 3: Isocitrate => 2-Oxoglutarate. Reaction R01899 then R00268 or R00267 or R00709.

[Further reactions]
  Pyruvate + Thiamin diphosphate => 2-(alpha-Hydroxyethyl)thiamine diphosphate. Pyruvate + Thiamin diphosphate <=> 2-(alpha-Hydroxyethyl)thiamine diphosphate + CO2 (R00014, EC 1.2.4.1). Catalysed by pyruvate dehydrogenase E1 component: aceE (J2887_03175).
  2-(alpha-Hydroxyethyl)thiamine diphosphate + Enzyme N6-(lipoyl)lysine <=> [Dihydrolipoyllysine-residue acetyltransferase] S-acetyldihydrolipoyllysine + Thiamin diphosphate (R03270, EC 1.2.4.1). Catalysed by pyruvate dehydrogenase E1 component: aceE.
  [Dihydrolipoyllysine-residue acetyltransferase] S-acetyldihydrolipoyllysine <=> Acetyl-CoA + Enzyme N6-(dihydrolipoyl)lysine. Acetyl-CoA + Enzyme N6-(dihydrolipoyl)lysine <=> CoA + [Dihydrolipoyllysine-residue acetyltransferase] S-acetyldihydrolipoyllysine (R02569, EC 2.3.1.12). Catalysed by pyruvate dehydrogenase E2 component (dihydrolipoyllysine-residue acetyltransferase): aceF (J2887_03180).
  Oxaloacetate => Phosphoenolpyruvate. ATP + Oxaloacetate <=> ADP + Phosphoenolpyruvate + CO2 (R00341, EC 4.1.1.49). Catalysed by phosphoenolpyruvate carboxykinase (ATP): J2887_19205.
  Pyruvate => Oxaloacetate. ATP + Pyruvate + HCO3- <=> ADP + Orthophosphate + Oxaloacetate (R00344, EC 6.4.1.1). Catalysed by pyruvate carboxylase subunit B: oadA (J2887_14430).

[Modules complete in this genome]
  Citrate cycle, first carbon oxidation, oxaloacetate => 2-oxoglutarate (M00010)
  Citrate cycle, second carbon oxidation, 2-oxoglutarate => oxaloacetate (M00011)
  Methylcitrate cycle (M00982)
